# Cardiolipin Biosynthesis CL(14:0/16:0/16:0/18:2(9Z,12Z)) (SMP0096528, PW097551)

Organism: Drosophila melanogaster
Category: Metabolic

## Summary
Cardiolipin (CL) is an important component of the inner mitochondrial membrane where it constitutes about 20% of the total lipid composition. It is essential for the optimal function of numerous enzymes that are involved in mitochondrial energy metabolism (Wikipedia). Cardiolipin biosynthesis occurs mainly in the mitochondria, but there also exists an alternative synthesis route for CDP-diacylglycerol that takes place in the endoplasmic reticulum. This second route may supplement this pathway. All membrane-localized enzymes are coloured dark green in the image. First, dihydroxyacetone phosphate (or glycerone phosphate) from glycolysis is used by the cytosolic enzyme glycerol-3-phosphate dehydrogenase [NAD(+)] to synthesize sn-glycerol 3-phosphate. Second, the mitochondrial outer membrane enzyme glycerol-3-phosphate acyltransferase esterifies an acyl-group to the sn-1 position of sn-glycerol 3-phosphate to form 1-acyl-sn-glycerol 3-phosphate (lysophosphatidic acid or LPA). Third, the enzyme 1-acyl-sn-glycerol-3-phosphate acyltransferase converts LPA into phosphatidic acid (PA or 1,2-diacyl-sn-glycerol 3-phosphate) by esterifying an acyl-group to the sn-2 position of the glycerol backbone. PA is then transferred to the inner mitochondrial membrane to continue cardiolipin synthesis. Fourth, magnesium-dependent phosphatidate cytidylyltransferase catalyzes the conversion of PA into CDP-diacylglycerol. Fifth, CDP-diacylglycerol--glycerol-3-phosphate 3-phosphatidyltransferase synthesizes phosphatidylglycerophosphate (PGP). Sixth, phosphatidylglycerophosphatase and protein-tyrosine phosphatase dephosphorylates PGP to form phosphatidylglycerol (PG). Last, cardiolipin synthase catalyzes the synthesis of cardiolipin by transferring a phosphatidyl group from a second CDP-diacylglycerol to PG. It requires a divalent metal cation cofactor.

## Steps
1. NADH + Dihydroxyacetone phosphate + Hydrogen Ion => NAD + Glycerol 3-phosphate; catalyst: Glycerol-3-phosphate dehydrogenase [NAD(+)], cytoplasmic (Gpdh)
2. Tetradecanoyl-CoA + Glycerol 3-phosphate => Coenzyme A + LPA(14:0/0:0); catalyst: BcDNA.GH07066 (mino)
3. Palmityl-CoA + LPA(14:0/0:0) => Coenzyme A + PA(14:0/16:0); catalyst: 1-acyl-sn-glycerol-3-phosphate acyltransferase (Agpat1)
4. Transport: PA(14:0/16:0) [Mitochondrial Outer Membrane] => PA(14:0/16:0) [Mitochondrial Inner Membrane]
5. Cytidine triphosphate + PA(14:0/16:0) => CDP-DG(14:0/16:0) + Pyrophosphate; catalyst: Phosphatidate cytidylyltransferase (CdsA-RA); EC 2.7.7.41
6. CDP-DG(14:0/16:0) + Glycerol 3-phosphate => PGP(14:0/16:0) + Cytidine monophosphate; catalyst: CDP-diacylglycerol--glycerol-3-phosphate 3-phosphatidyltransferase (PL D); EC 2.7.8.5
7. PGP(14:0/16:0) + Water => PG(14:0/16:0) + Phosphate; catalyst: Phosphatidylglycerophosphatase and protein-tyrosine phosphatase 1 (PTPMT1)
8. CDP-DG(16:0/18:2(9Z,12Z)) + PG(14:0/16:0) => Cytidine monophosphate + CL(14:0/16:0/16:0/18:2(9Z,12Z)); catalyst: Probable cardiolipin synthase (CMP-forming) (CLS)

## Linked pathways
Glycolysis via Dihydroxyacetone phosphate

## Proteins
Phosphatidate cytidylyltransferase (CdsA-RA, B6IDT4); BcDNA.GH07066 (mino, Q9Y137); 1-acyl-sn-glycerol-3-phosphate acyltransferase (Agpat1, Q9VYJ4); Glycerol-3-phosphate dehydrogenase [NAD(+)], cytoplasmic (Gpdh, Q9VML0); CDP-diacylglycerol--glycerol-3-phosphate 3-phosphatidyltransferase (PL D, Q9VE36); Phosphatidylglycerophosphatase and protein-tyrosine phosphatase 1 (PTPMT1, Q9VCI6); Probable cardiolipin synthase (CMP-forming) (CLS, Q9VBN4)

## Metabolites
CDP-DG(14:0/16:0); CDP-DG(16:0/18:2(9Z,12Z)); CL(14:0/16:0/16:0/18:2(9Z,12Z)); Coenzyme A; Cytidine monophosphate; Cytidine triphosphate; Dihydroxyacetone phosphate; Glycerol 3-phosphate; Hydrogen Ion; LPA(14:0/0:0); NAD; NADH; PA(14:0/16:0); PG(14:0/16:0); PGP(14:0/16:0); Palmityl-CoA; Phosphate; Pyrophosphate; Tetradecanoyl-CoA; Water

## References
PMID 21676256, PMID 22409430